L-histidine biosynthesis in an organism or community that the file does not name
Subsystem of C_beijerinckii_13821 (DriesClose/Validation-PaRMMoSaHN), a genome-scale metabolic model of an organism or community that the file does not name. It holds 11 reactions and 15 genes.

1. 1-(5-phospho-D-ribosyl)-ATP:diphosphate phospho-alpha-D-ribosyl-transferase, EC 2.4.2.17
   ATP + PRPP -> PPi + H+ + Phosphoribosyl-ATP  (cytosol)
   Genes: EGBHEG_20275

2. Phosphoribosyl-ATP pyrophosphohydrolase, EC 3.6.1.31
   H2O + Phosphoribosyl-ATP -> PPi + 2 H+ + Phosphoribosyl-AMP  (cytosol)
   Genes: EGBHEG_22700

3. 1-(5-phospho-D-ribosyl)-AMP 1,6-hydrolase, EC 3.5.4.19
   H2O + Phosphoribosyl-AMP <-> phosphoribosylformiminoaicar-phosphate  (cytosol)
   Genes: EGBHEG_20310

4. N-(5'-Phospho-D-ribosylformimino)-5-amino-1- (5''-phospho-D-ribosyl)-4-imidazolecarboxamide ketol-isomerase, EC 5.3.1.16
   H+ + phosphoribosylformiminoaicar-phosphate <-> phosphoribulosylformimino-AICAR-phosphate  (cytosol)
   Genes: EGBHEG_20300

5. Imidazole-glycerol-3-phosphate synthase, EC 4.3.2.10
   2 H+ + L-Glutamate + D-erythro-imidazol-glycerol-phosphate + AICAR <-> L-Glutamine + phosphoribulosylformimino-AICAR-phosphate  (cytosol)
   Genes: (EGBHEG_09960 or EGBHEG_20305) and (EGBHEG_09965 or EGBHEG_20295)

6. L-Histidinol-phosphate phosphohydrolase, EC 3.1.3.15
   H2O + L-histidinol-phosphate -> Phosphate + L-Histidinol  (cytosol)
   Genes: EGBHEG_01770 or EGBHEG_18365

7. L-Histidinol:NAD+ oxidoreductase, EC 1.1.1.23
   H2O + 2 NAD + L-Histidinol -> 3 H+ + 2 NADH + L-Histidine  (cytosol)
   Genes: EGBHEG_20280

8. L-Histidinol:NAD+ oxidoreductase, EC 1.1.1.23
   NAD + L-Histidinol <-> H+ + NADH + L-Histidinal  (cytosol)
   Genes: EGBHEG_20280

9. L-Histidinal:NAD+ oxidoreductase, EC 1.1.1.23
   H2O + NAD + L-Histidinal -> 2 H+ + NADH + L-Histidine  (cytosol)
   Genes: EGBHEG_20280

10. 5-Amino-2-oxopentanoate:2-oxoglutarate aminotransferase, EC 2.6.1.9
   2-Oxoglutarate + L-histidinol-phosphate <-> L-Glutamate + imidazole acetol-phosphate  (cytosol)
   Genes: EGBHEG_00300 or EGBHEG_20035 or EGBHEG_20285

11. D-erythro-1-(Imidazol-4-yl)glycerol 3-phosphate hydro-lyase, EC 4.2.1.19
   D-erythro-imidazol-glycerol-phosphate -> H2O + imidazole acetol-phosphate  (cytosol)
   Genes: EGBHEG_20290